Bl_obeum_A2162 (cumbof/muODE): oleandomycin activation/inactivation
Organism: an organism or community that the file does not name
3 reactions and 14 genes.

1. ATP phosphohydrolase (protein-secreting), EC 7.6.2.2
   H2O + ATP -> H+ + ADP + Phosphate  (cytosol)
   Genes: NZ_DS483516_1_5 or NZ_DS483517_1_405 or NZ_DS483517_1_372 or NZ_DS483518_1_186

2. xenobiotic-transporting ATPase, EC 7.6.2.2
   H2O [cytosol] + ATP [cytosol] + Puromycin [cytosol] -> H+ [cytosol] + ADP [cytosol] + Phosphate [cytosol] + Puromycin [extracellular space]
   Genes: NZ_DS483516_1_17 or NZ_DS483516_1_18 or NZ_DS483516_1_228 or NZ_DS483516_1_229 or NZ_DS483516_1_82 or NZ_DS483516_1_83 or NZ_DS483517_1_131 or NZ_DS483517_1_93 or NZ_DS483517_1_94 or NZ_DS483518_1_298

3. Clavulanate-exporting ATPase, EC 7.6.2.2
   H2O [cytosol] + ATP [cytosol] + Clavulanate [cytosol] -> H+ [cytosol] + ADP [cytosol] + Phosphate [cytosol] + Clavulanate [extracellular space]
   Genes: NZ_DS483516_1_17 or NZ_DS483516_1_18 or NZ_DS483516_1_228 or NZ_DS483516_1_229 or NZ_DS483516_1_82 or NZ_DS483516_1_83 or NZ_DS483517_1_131 or NZ_DS483517_1_93 or NZ_DS483517_1_94 or NZ_DS483518_1_298

Genes: NZ_DS483516_1_5, NZ_DS483517_1_405, NZ_DS483517_1_372, NZ_DS483518_1_186, NZ_DS483516_1_17, NZ_DS483516_1_18, NZ_DS483516_1_228, NZ_DS483516_1_229, NZ_DS483516_1_82, NZ_DS483516_1_83, NZ_DS483517_1_131, NZ_DS483517_1_93, NZ_DS483517_1_94, NZ_DS483518_1_298